Cardiolipin Biosynthesis CL(15:0/i-15:0/16:0/16:0) (SMP0222854)

Organism: Homo sapiens
Category: Metabolite Pathway / Metabolic

Description
Cardiolipin (CL) is an important component of the inner mitochondrial membrane where it constitutes about 20% of the total lipid composition. It is essential for the optimal function of numerous enzymes that are involved in mitochondrial energy metabolism (Wikipedia). Cardiolipin biosynthesis occurs mainly in the mitochondria, but there also exists an alternative synthesis route for CDP-diacylglycerol that takes place in the endoplasmic reticulum. This second route may supplement this pathway. All membrane-localized enzymes are coloured dark green in the image. First, dihydroxyacetone phosphate (or glycerone phosphate) from glycolysis is used by the cytosolic enzyme glycerol-3-phosphate dehydrogenase [NAD(+)] to synthesize sn-glycerol 3-phosphate. Second, the mitochondrial outer membrane enzyme glycerol-3-phosphate acyltransferase esterifies an acyl-group to the sn-1 position of sn-glycerol 3-phosphate to form 1-acyl-sn-glycerol 3-phosphate (lysophosphatidic acid or LPA). Third, the enzyme 1-acyl-sn-glycerol-3-phosphate acyltransferase converts LPA into phosphatidic acid (PA or 1,2-diacyl-sn-glycerol 3-phosphate) by esterifying an acyl-group to the sn-2 position of the glycerol backbone. PA is then transferred to the inner mitochondrial membrane to continue cardiolipin synthesis. Fourth, magnesium-dependent phosphatidate cytidylyltransferase catalyzes the conversion of PA into CDP-diacylglycerol. Fifth, CDP-diacylglycerol--glycerol-3-phosphate 3-phosphatidyltransferase synthesizes phosphatidylglycerophosphate (PGP). Sixth, phosphatidylglycerophosphatase and protein-tyrosine phosphatase dephosphorylates PGP to form phosphatidylglycerol (PG). Last, cardiolipin synthase catalyzes the synthesis of cardiolipin by transferring a phosphatidyl group from a second CDP-diacylglycerol to PG. It requires a divalent metal cation cofactor.

Reactions among these elements
1. Dihydroxyacetone phosphate + NADH => Glycerol 3-phosphate + NAD; enzyme: Glycerol-3-phosphate dehydrogenase [NAD(+)], cytoplasmic (GPD1)
2. CDP-DG(15:0/15:0) + Glycerol 3-phosphate => PGP(15:0/15:0) + Cytidine monophosphate; enzyme: CDP-diacylglycerol--glycerol-3-phosphate 3-phosphatidyltransferase, mitochondrial

Proteins
Glycerol-3-phosphate dehydrogenase [NAD(+)], cytoplasmic (GPD1, P21695); 1-Acyl-sn-glycerol-3-phosphate acyltransferase epsilon (AGPAT5, Q9NUQ2); Phosphatidate cytidylyltransferase 2 (CDS2, O95674); CDP-diacylglycerol--glycerol-3-phosphate 3-phosphatidyltransferase, mitochondrial (PGS1, Q32NB8); Phosphatidylglycerophosphatase and protein-tyrosine phosphatase 1 (PTPMT1, Q8WUK0); Cardiolipin synthase (CRLS1, Q9UJA2); Glycerol-3-phosphate acyltransferase

Genes in the diagram
GPAM

Metabolites
CDP-DG(15:0/15:0); Coenzyme A; Cytidine monophosphate; Cytidine triphosphate; Dihydroxyacetone phosphate; Glycerol 3-phosphate; Hydrogen Ion; LysoPA(15:0/0:0); NAD; NADH; Oleoyl-CoA; PA(15:0/15:0); PG(16:0/16:0); PGP(15:0/15:0); Phosphate; Pyrophosphate; Tetradecanoyl-CoA ; Water

References
PMID 16678169, PMID 21173190, PMID 22409430, PMID 18238778, PMID 16460752, PMID 24549054, PMID 7772607, PMID 14702039, PMID 17974005